iND750 (opencobra/m_model_collection): Reactions with no subsystem
Organism: Saccharomyces cerevisiae S288C
38 reactions and 31 genes.

reaction | equation | compartment | EC | gene rule | PMID
acetyl-CoA C-acetyltransferase | 2 Acetyl-CoA => CoA + Acetoacetyl-CoA | cytosol | - | ERG10 | -
acetyl-CoA carboxylase, reversible reaction | Acetyl-CoA + ATP + Bicarbonate <=> Phosphate + H+ + ADP + Malonyl-CoA | cytosol | - | ACC1 | -
alcohol dehydrogenase (ethanol), mitochondrial | NAD+ + Ethanol <=> Acetaldehyde + NADH + H+ | mitochondria | - | ADH3 | -
aldehyde dehydrogenase (phenylacetaldehyde, NAD) | H2O + NAD+ + Phenylacetaldehyde => Phenylacetic acid + 2 H+ + NADH | cytosol | - | ALD2 or ALD3 | -
allantoinase, reversible reaction | Allantoin + H2O <=> H+ + Allantoate | cytosol | - | DAL1 | -
Ap4A hydrolase, reversible | H2O + P1,P4-Bis(5'-adenosyl) tetraphosphate <=> 2 H+ + 2 ADP | cytosol | - | HNT2 | -
Ceramide-1 hydroxylase (24C) | Ceramide-1 (Sphinganine:n-C24:0) + NADPH + O2 + H+ => H2O + Ceramide-2 (Phytosphingosine:n-C24:0) + NADP+ | cytosol | - | SUR2 | -
Ceramide-1 hydroxylase (26C) | O2 + NADPH + H+ + Ceramide-1 (Sphinganine:n-C26:0) => H2O + Ceramide-2 (Phytosphingosine:n-C26:0) + NADP+ | cytosol | - | SUR2 | -
Ceramide-2' synthase (24C) | Ceramide-1 (Sphinganine:n-C24:0) + NADPH + O2 + H+ => H2O + NADP+ + Ceramide-2' (Sphinganine:n-C24:0OH) | cytosol | - | SCS7 | -
Ceramide-2' synthase (26C) | O2 + NADPH + H+ + Ceramide-1 (Sphinganine:n-C26:0) => H2O + Ceramide-2' (Sphinganine:n-C26:0OH) + NADP+ | cytosol | - | SCS7 | -
carnitine O-acetyltransferase | Acetyl-CoA + L-Carnitine => O-Acetylcarnitine + CoA | cytosol | - | - | -
carnitine O-aceyltransferase, forward reaction, mitochondrial | CoA + O-Acetylcarnitine => L-Carnitine + Acetyl-CoA | mitochondria | - | YAT1 | -
dethiobiotin synthase | CO2 + 7,8-Diaminononanoate + ATP <=> Dethiobiotin + Phosphate + 3 H+ + ADP | cytosol | - | BIO4 | -
dihydrofolate reductase (irreversible) | NADPH + H+ + 7,8-Dihydrofolate => NADP+ + 5,6,7,8-Tetrahydrofolate | cytosol | - | DFR1 | -
dihydoorotic acid dehydrogenase | O2 + (S)-Dihydroorotate <=> Orotate + Hydrogen peroxide | cytosol | - | URA1 | -
fatty-acyl-ACP hydrolase | H2O + Myristoyl-ACP (n-C14:0ACP) <=> H+ + tetradecanoate (n-C14:0) + acyl carrier protein | cytosol | - | FAS1 and FAS2 | -
fatty-acyl-ACP hydrolase | H2O + cis-tetradec-7-enoyl-[acyl-carrier protein] (n-C14:1) <=> acyl carrier protein + H+ + tetradecenoate (n-C14:1) | cytosol | - | FAS1 and FAS2 | -
Fatty acid oxidation | 8 O2 + 8 H2O + 8 CoA + 8 NAD+ + 2 NADPH + Octadecynoyl-CoA (n-C18:2CoA) => 6 H+ + 9 Acetyl-CoA + 8 Hydrogen peroxide + 2 NADP+ + 8 NADH | peroxisome | - | - | -
carnitine O-acetyltransferase, reverse direction, peroxisomal | L-Carnitine + Acetyl-CoA => O-Acetylcarnitine + CoA | peroxisome | - | CAT2 | -
Fatty acid oxidation | 7 O2 + 8 H2O + 8 CoA + 8 NAD+ + NADPH + Octadecynoyl-CoA (n-C18:2CoA) => 7 H+ + 9 Acetyl-CoA + 7 Hydrogen peroxide + NADP+ + 8 NADH | peroxisome | - | - | -
Fatty acid oxidation | 6 O2 + Octadecynoyl-CoA (n-C18:2CoA) + 8 H2O + 8 CoA + 8 NAD+ => 8 H+ + 9 Acetyl-CoA + 6 Hydrogen peroxide + 8 NADH | peroxisome | - | - | -
formate-tetrahydrofolate ligase, mitochondrial | 5,6,7,8-Tetrahydrofolate + ATP + Formate <=> 10-Formyltetrahydrofolate + ADP + Phosphate | mitochondria | - | MIS1 | -
L-glutamate 5-semialdehyde dehydratase, reversible | L-Glutamate 5-semialdehyde <=> H2O + 1-Pyrroline-5-carboxylate + H+ | cytosol | - | - | -
glutathione oxidoreductase | Oxidized glutathione + NADPH + H+ => 2 Reduced glutathione + NADP+ | cytosol | - | GLR1 | -
homoserine dehydrogenase (NADP), irreversible | NADPH + H+ + L-Aspartate 4-semialdehyde => NADP+ + L-Homoserine | cytosol | - | HOM6 | -
nicotinamidase, reversible | H2O + Nicotinamide <=> Ammonium + Nicotinate | cytosol | - | PNC1 | -
nicotinate-nucleotide adenylyltransferase | Nicotinate D-ribonucleotide + H+ + ATP => Diphosphate + Deamino-NAD+ | cytosol | - | NMA1 | -
ornithine carbamoyltransferase, irreversible | Carbamoyl phosphate + Ornithine => Phosphate + H+ + L-Citrulline | cytosol | - | ARG3 | -
pyruvate dehydrogenase (dihydrolipoamide dehydrogenase) | NAD+ + Dihydrolipoamide => NADH + H+ + Lipoamide | mitochondria | - | KGD1 and LPD1 and KGD2 | -
1-(5-phosphoribosyl)-5-[(5-phosphoribosylamino)methylideneamino)imidazole-4-carboxamide isomerase (irreversible) | 1-(5-Phosphoribosyl)-5-[(5-phosphoribosylamino)methylideneamino]imidazole-4-carboxamide => 5-[(5-phospho-1-deoxyribulos-1-ylamino)methylideneamino]-1-(5-phosphoribosyl)imidazole-4-carboxamide | cytosol | - | HIS6 | -
3-phosphoshikimate 1-carboxyvinyltransferase, irreversible | Phosphoenolpyruvate + Shikimate 5-phosphate => Phosphate + 5-O-(1-Carboxyvinyl)-3-phosphoshikimate | cytosol | - | ARO1 | -
shikimate dehydrogenase | NADPH + H+ + 3-Dehydroshikimate => NADP+ + Shikimate | cytosol | - | ARO1 | -
thiamine-phosphate kinase | Thiamin monophosphate + ATP <=> ADP + Thiamine diphosphate | cytosol | - | - | -
tyrosine transaminase, mitochondrial | L-Tyrosine + 2-Oxoglutarate <=> 3-(4-Hydroxyphenyl)pyruvate + L-Glutamate | mitochondria | - | AAT1 | -
tyrosine transaminase, peroxisomal | 2-Oxoglutarate + L-Tyrosine <=> L-Glutamate + 3-(4-Hydroxyphenyl)pyruvate | peroxisome | - | AAT2 | -
Ureidoglycolate hydrolase | H2O + 2 H+ + (-)-Ureidoglycolate <=> CO2 + Glyoxylate + 2 Ammonium | cytosol | - | DAL3 | -
alanine-glyoxylate transaminase | L-Alanine + Glyoxylate <=> Pyruvate + Glycine | cytosol | - | AGX1 | -
biomass_SC4_bal | 0.2975 L-Aspartate + 0.046 GMP + 0.1647 L-Proline + 0.0447 CMP + 0.2646 L-Valine + 59.276 ATP + 0.1054 L-Glutamine + 0.1017 L-Asparagine + 0.2862 L-Lysine + 0.0024 dCMP + 0.5185 Glycogen + 0.4588 L-Alanine + 0.0599 UMP + 0.0507 L-Methionine + 0.1339 L-Phenylalanine + 0.1914 L-Threonine + 59.276 H2O + 0.02 Sulfate + 0.0036 dAMP + 0.3018 L-Glutamate + 0.8079 Mannan + 6e-06 Phosphatidate, yeast-specific + 0.2964 L-Leucine + 0.0024 dGMP + 0.0015 zymosterol + 6.6e-05 triglyceride, yeast-specific + 4.5e-05 phosphatidylethanolamine, yeast-specific + 0.0663 L-Histidine + 0.0036 dTMP + 0.0007 Ergosterol + 0.0066 L-Cysteine + 0.046 AMP + 0.1854 L-Serine + 0.0234 Trehalose + 5.3e-05 phosphatidyl-1D-myo-inositol, yeast-specific + 1.1348 1,3-beta-D-Glucan + 6e-05 Phosphatidylcholine, yeast-specific + 0.1607 L-Arginine + 0.0284 L-Tryptophan + 0.1927 L-Isoleucine + 0.2904 Glycine + 0.102 L-Tyrosine + 1.7e-05 phosphatidylserine, yeast-specific => 59.305 Phosphate + 58.7162 H+ + 59.276 ADP | cytosol | - | - | -